AGORA2 Streptococcus anginosus SK52: genome-scale metabolic model of Streptococcus anginosus SK52 (version 2.01)
AGORA2 reconstructs the metabolism of human-associated microbes: drafts from KBase/ModelSEED refined with the DEMETER pipeline (Heinken et al. 2023, PMID 36658342).

The model has 1199 reactions, 1215 metabolites and 820 genes. Metabolites by compartment: cytosol 1096, extracellular space 119.

Subsystems (reactions, genes):
- Exchange/demand reaction: 130, 124
- Glycerophospholipid metabolism: 122, 36
- Transport, extracellular: 119, 106
- Fatty acid synthesis: 85, 6
- Nucleotide interconversion: 61, 46
- Cell wall biosynthesis: 60, 34
- Glycolysis/gluconeogenesis: 30, 50
- Xenobiotics metabolism: 23, 17
- Methionine and cysteine metabolism: 22, 29
- Pyrimidine synthesis: 22, 18
- Pyruvate metabolism: 20, 35
- Folate metabolism: 19, 23
- Peptide metabolism: 19, 4
- Aminosugar metabolism: 18, 25
- Starch and sucrose metabolism: 18, 13
- Arginine and proline metabolism: 17, 19
- Flavonoid, isoflavonoid, and polyphenol metabolism: 14, 8
- Pentose phosphate pathway: 14, 18
- Ubiquinone and other terpenoid-quinone biosynthesis: 13, 0
- Fructose and mannose metabolism: 13, 20
- NAD metabolism: 13, 15
- Galactose metabolism: 12, 19
- Valine, leucine, and isoleucine metabolism: 12, 9
- Reactions with no subsystem: 12, 11
- Phenylalanine metabolism: 12, 17
- Pyrimidine catabolism: 11, 16
- Purine synthesis: 11, 11
- CoA synthesis: 10, 11
- Purine catabolism: 10, 14
- Pentose and glucuronate interconversions: 10, 12
- Fatty acid oxidation: 10, 9
- Glycine, serine, alanine, and threonine metabolism: 10, 12
- Lysine metabolism: 8, 12
- Propanoate metabolism: 8, 15
- Citric acid cycle: 8, 7
- Miscellaneous: 8, 9
- Alanine and aspartate metabolism: 7, 7
- Glutamate metabolism: 7, 9
- Squalene and cholesterol synthesis: 7, 15
- Tyrosine metabolism: 6, 13
- Vitamin B6 metabolism: 6, 6
- Tryptophan metabolism: 6, 6
- Vitamin B12 metabolism: 6, 1
- Urea cycle: 6, 7
- Butanoate metabolism: 6, 14
- Sulfur metabolism: 6, 12
- Glutathione metabolism: 6, 8
- Inositol phosphate metabolism: 6, 4
- Beta-alanine metabolism: 5, 8
- Vitamin B2 metabolism: 5, 7
- Sphingolipid metabolism: 5, 5
- N-glycan degradation: 5, 6
- Histidine metabolism: 5, 7
- O-glycan degradation: 5, 4
- Thiamine metabolism: 5, 10
- Plant polysaccharide degradation: 4, 3
- Nucleotide salvage pathway: 4, 6
- Drug metabolism: 4, 2
- Nucleotide sugar metabolism: 4, 7
- Cholesterol metabolism: 4, 4
- Glyoxylate and dicarboxylate metabolism: 4, 6
- Lipopolysaccharide biosynthesis: 4, 6
- Terpenoid backbone biosynthesis: 4, 1
- Vitamin A metabolism: 4, 7
- Unassigned: 4, 7
- Tetrahydrobiopterin metabolism: 3, 2
- Ascorbate and aldarate metabolism: 3, 4
- Bile acid metabolism: 3, 5
- Benzoate degradation: 2, 4
- Atrazine degradation: 2, 4
- C5-branched dibasic acid metabolism: 2, 4
- Geraniol degradation: 2, 4
- Histone phosphorylation: 2, 4
- Limonene and pinene degradation: 2, 2
- ROS detoxification: 2, 3
- Taurine and hypotaurine metabolism: 2, 2
- Others: 2, 5
- Carbon fixation pathways in prokaryotes: 1, 1
- Aminobenzoate degradation: 1, 2
- Steroid metabolism: 1, 1
- Heparan sulfate degradation: 1, 1
- Biotin metabolism: 1, 4
- Toluene degradation: 1, 1
- Heme synthesis: 1, 1
- tRNA Charging: 1, 1
- Glycosphingolipid metabolism: 1, 2
- Biosynthesis of siderophore group nonribosomal peptides: 1, 1
- Primary amine metabolism: 1, 3
- Oxalate metabolism: 1, 1
- Cyanoamino acid metabolism: 1, 2
- Oxidative phosphorylation: 1, 4
- Lipoate metabolism: 1, 1
- Selenoamino acid metabolism: 1, 1
- CoA catabolism: 1, 1
- Bile acid synthesis: 1, 3